One subsystem of iTH366_modified_tewari (Nexia23/Plasmodium_abs_FBA), a genome-scale metabolic model of an organism or community that the file does not name: 7 reactions and 3 genes.

reaction | equation | compartment | EC | gene rule | PMID
dolichyl-phosphate-mannose-glycolipid alpha-mannosyltransferase | 0.1 Dolichyl phosphate D-mannose + 0.1 alpha-D-Mannosyl)4-beta-D-mannosyl-diacetylchitobiosyldiphosphodolichol -> 0.1 Dolichol phosphate + H + 0.1 alpha-D-Mannosyl)5-beta-D-mannosyl-diacetylchitobiosyldiphosphodolichol | cyto | - | MAL13P1_210 | -
dolichyl-phosphate-mannose-glycolipid alpha-mannosyltransferase | 0.1 Dolichyl phosphate D-mannose + 0.1 alpha-D-Mannosyl)5-beta-D-mannosyl-diacetylchitobiosyldiphosphodolichol -> 0.1 Dolichol phosphate + H + 0.1 alpha-D-Mannosyl)6-beta-D-mannosyl-diacetylchitobiosyldiphosphodolichol | cyto | - | MAL13P1_210 | -
dolichyl-phosphate-mannose-glycolipid alpha-mannosyltransferase | 0.1 Dolichyl phosphate D-mannose + 0.1 alpha-D-Mannosyl)6-beta-D-mannosyl-diacetylchitobiosyldiphosphodolichol -> 0.1 Dolichol phosphate + H + 0.1 alpha-D-Mannosyl)7-beta-D-mannosyl-diacetylchitobiosyldiphosphodolichol | cyto | - | MAL13P1_210 | -
dolichyl-phosphate-mannose-glycolipid alpha-mannosyltransferase | 0.1 Dolichyl phosphate D-mannose + 0.1 alpha-D-Mannosyl)7-beta-D-mannosyl-diacetylchitobiosyldiphosphodolichol -> 0.1 Dolichol phosphate + H + 0.1 alpha-D-Mannosyl)8-beta-D-mannosyl-diacetylchitobiosyldiphosphodolichol | cyto | - | MAL13P1_210 | -
N-Acetylglucosaminylphosphatidylinositol deacetylase | N-Acetyl-D-glucosaminylphosphatidylinositol + H2O -> Acetate + D-glucosaminylphosphatidylinositol | cyto | 3.5.1.89 | PFF1190c | -
Glucosaminylphosphatidyl inositol acetyltransferase | D-glucosaminylphosphatidylinositol + Palmitoyl-CoA-n-C160CoA -> Coenzyme-A + lucosaminyl-acylphosphatidylinositol | cyto | - | PFF0740c | -
GPIMTer L | 0.1 Dolichyl phosphate D-mannose + lucosaminyl-acylphosphatidylinositol -> 0.1 Dolichol phosphate + H + mannosyl-glucosaminyl-acylphosphatidylinositiol | cyto | - | - | -

Subsystem: Lipids GPIAnchorBiosynthesis